Isolated in Homo sapiens
Subsystem of blankName (saracardoso/Metabolic_Models), a genome-scale metabolic model of Homo sapiens. It holds 21 reactions and 474 genes.

reaction | equation | compartment | EC | gene rule | PMID
MAR08643 | cocaine + H2O → benzoate + ecgonine-methyl ester + H+ | cytosol | 3.1.1.1, 3.1.1.84, 3.1.1.56 | CES5A or CES3 or CES2 or CES1 | -
MAR08645 | cocaine + H2O → benzoate + ecgonine-methyl ester + H+ | endoplasmic reticulum | 3.1.1.84 | CES2 | - Closed in the default model.
MAR09465 | H2O + isomaltose → 2 glucose | extracellular | 3.2.1.10 | SI | 17194452 Closed in the default model.
MAR09474 | hippurate + SAM → H+ + O-methylhippurate + SAH | cytosol | 2.1.1.6 | COMT or LRRC51 or TOMT | 4436409 Closed in the default model.
MAR09483 | 2 H2O + kinetensin → kinetensin 1-3 + kinetensin 4-8 + leucine | extracellular | 3.4.21.59 | TPSD1 or TPSAB1 or TPSB2 | 1800960 Closed in the default model.
MAR09801 | GTP + L-hydroxylysine ⇌ GDP + 5-Phosphonooxy-L-lysine | cytosol | 2.7.1.81 | HYKK | -
MAR09807 | H2O + 5-Phosphonooxy-L-lysine → 2-aminoadipate 6-semialdehyde + H+ + NH3 + Pi | cytosol | 4.2.3.134 | PHYKPL | -
MAR09556 | H2O + lactose-6-phosphate → lactose + Pi | extracellular | 3.2.1.23 | LCT and GLB1L and GLB1 and TMPPE | 3109378
MAR09561 | H2O + retinyl palmitate → H+ + palmitate + retinol | extracellular | - | CLPS | 10769148, 8017323
MAR09571 | gamma-glutamyl-beta-cyanoalanine + H2O → glutamate + H+ + L-3-cyanoalanine | extracellular | 2.3.2.2 | GGT5 or GGT1 or GGTLC2 or GGT7 or GGT2P or GGT6 or GGTLC3 | 1968061 Closed in the default model.
MAR09572 | glutamate + 2 H+ + L-3-cyanoalanine → CO2 + gamma-glutamyl-3-aminopropiononitrile + H2O | extracellular | 2.3.2.2 | GGT5 or GGT1 or GGTLC2 or GGT7 or GGT2P or GGT6 or GGTLC3 | 1968061 Closed in the default model.
Formation of Alanylalanine | ATP + 2 D-alanine → ADP + H+ + Pi + D-alanyl-D-alanine | cytosol | 6.3.2.4 | - | - Closed in the default model.
Hydrolysis of Alanylalanine | H2O + D-alanyl-D-alanine → 2 alanine | cytosol | - | CNDP2 or CNDP1 | 6993048, 4652039, 4919261, 20178671, 12473676 Closed in the default model.
MAR09488 | 2 [phosphorylase B] + 4 ATP → [phosphorylase A] + 4 ADP | cytosol | 2.7.11.19 | (PHKA1 and PHKB and PHKG1) or PHKA2 or CALM2 or PHKG2 or CALM3 or CALM1 | -
MAR09489 | [phosphorylase A] + 4 H2O → 2 [phosphorylase B] + 4 H+ + 4 Pi | cytosol | 3.1.3.17 | - | -
MAR09493 | MAM00190c + ATP → [myosin light chain]-phosphate + ADP | cytosol | 2.7.11.18 | MYLK or MYLK2 or OBSL1 or MYLK3 or MYLK4 | - Closed in the default model.
MAR09494 | [myosin light chain]-phosphate + H2O → MAM00190c + H+ + Pi | cytosol | 3.1.3.53 | - | - Closed in the default model.
MAR09516 | [pyruvate dehydrogenase (acetyl transferring)]-phosphate + H2O → [pyruvate dehydrogenase (acetyl transferring)] + Pi | cytosol | 3.1.3.43 | PDP1 or PDP2 | - Closed in the default model.
MAR09517 | [pyruvate dehydrogenase (acetyl transferring)] + ATP → [pyruvate dehydrogenase (acetyl transferring)]-phosphate + ADP + H+ | cytosol | 2.7.11.2 | PDK4 or PDK2 or PDK3 or PDK1 | - Closed in the default model.
MAR09577 | [protein] + ATP → ADP + phosphoprotein | cytosol | 2.7.11.1, 2.7.11.8, 2.7.11.9, 2.7.11.10, 2.7.11.11, 2.7.11.12, 2.7.11.13, 2.7.11.17, 2.7.11.21, 2.7.11.22, 2.7.11.24, 2.7.11.25, 2.7.11.30, 2.7.12.1, 2.7.12.2 | (TGFBR1 and TGFBR2) or (IKBKB and CHUK) or (TRPM7 and TRPM6) or (CSNK2A2 and CSNK2A1) or (CDK8 and CDK19) or (RAF1 and BRAF) or CAMKK1 or PRKAR2B or MAP3K14 or MAP3K9 or CDKL3 or MARK4 or CDKL5 or CAMK1G or CDK11A or DYRK4 or MAP4K3 or MAP4K5 or CLK1 or PRKCH or VRK2 or MAP2K3 or DAPK2 or TRIO or MAPK9 or EIF2AK2 or CDK14 or CAMK2B or RIOK2 or CDK17 or WNK1 or HIPK2 or PKN2 or MAP2K4 or SLK or PRKCQ or CDK13 or PRKCZ or ROCK1 or MAST4 or MAPK6 or TESK2 or CSNK2A2 or CAMK2A or MAP4K4 or RPS6KA2 or MYO3B or PRKACA or RPS6KA6 or SPEG or MARK2 or STK10 or MAP3K13 or NUAK1 or MARK3 or MAP2K7 or PAK3 or ARAF or MKNK1 or MOK or STK17B or ULK2 or MAP3K4 or MAST2 or EIF2AK1 or NLK or AURKA or MAPKAPK5 or IRAK3 or MAP3K20 or MAP3K1 or MYO3A or SRPK1 or CDC7 or MAST3 or MKNK2 or MAPK1 or CDKL1 or VRK1 or RPS6KA5 or SGK2 or STK4 or CSNK2A1 or PAK5 or RIOK3 or PIM2 or CDK16 or STK24 or MAPK3 or SGK3 or RIPK2 or STK3 or MAP4K1 or DMPK or VRK3 or AURKC or DYRK1B or AKT2 or PRKD2 or MAST1 or CDK6 or PRKAG2 or LIMK1 or TESK1 or MAPK8 or BMPR1A or MAP3K8 or RPS6KB1 or PRKAR1A or MAP2K6 or MAPK10 or HIPK3 or CAMKK2 or MAK or MAPK14 or STK38 or CILK1 or PRP4K or TTK or CERT1 or CLK4 or CSNK1A1 or PRKAR2A or NEK11 or MAPKAPK3 or ACVR2B or NEK4 or ACVR1 or STK16 or PASK or STK25 or PRKD3 or AAK1 or MARK1 or AKT3 or CDK18 or NEK2 or RPS6KA1 or STK11 or SGK1 or NEK6 or NEK9 or MASTL or ACVR2A or CIT or PKN1 or CDK2 or ACVR1C or RIOK1 or GTF2F1 or STK35 or WNK4 or PRKCG or MAP2K2 or DYRK2 or PKMYT1 or EIF2AK4 or RIPK3 or PRKCSH or STK33 or PAK4 or MAP3K10 or PNCK or LATS1 or PRKAB2 or PRKAA1 or DSTYK or DCLK1 or CSNK1G2 or CDK7 or IRAK2 or CAMK1 or ROCK2 or ERN2 or STK26 or TAOK3 or SRPK2 or MAP3K7 or AMHR2 or CDK4 or ACVR1B or NEK3 or RPS6KC1 or CDK9 or PIM1 or RIPK1 or NEK1 or MAP2K5 or PAK6 or CDK15 or PRKG2 or BMPR1B or BMP2K or CDKL2 or ACVRL1 or MAP3K12 or TSSK4 or ULK3 or PDPK1 or MINK1 or CSNK1D or MAPK4 or HUNK or AKT1 or PLK4 or MAP3K6 or PRKACB or DYRK3 or MAP3K21 or CDC42BPA or CAMK2D or PLK2 or MYLK4 or TLK2 or CASK or TAF1 or PSKH2 or CAMK2G or PAK1 or ATM or CHEK1 or TAOK2 or LATS2 or CSNK1G3 or NEK7 or UHMK1 or CAMK4 or STK32B or PRKCA or LRRK1 or TNIK or TTN or CDK20 or MAPK13 or BUB1B or SMG1 or DYRK1A or PINK1 or PSKH1 or KALRN or PKN3 or BRSK1 or TAOK1 or SIK3 or NEK8 or RPS6KA4 or PRKAA2 or TSSK3 or MAPKAPK2 or HIPK1 or STK36 or NUAK2 or PRKCI or SNRK or PRKCD or STK17A or CDK5 or FASTK or PRKACG or WNK2 or MELK or STK32C or ILK or WEE1 or MAPK7 or PRKCB or PLK1 or CDK12 or DAPK3 or ULK4 or MAP4K2 or PBK or MLKL or MAP2K1 or CSNK1G1 or STK32A or BUB1 or MAP3K2 or SIK2 or CDK1 or DCLK2 or PRKCE or CDC42BPG or EIF2AK3 or TP53RK or MOS or OXSR1 or MAP3K11 or PLK3 or BRSK2 or ATR or RPS6KB2 or CLK2 or ULK1 or RPS6KA3 or TSSK6 or ERN1 or GAK or AURKB or CLK3 or CSNK1A1L or PAK2 or MAP3K15 or MAPK15 or LMTK1 or LIMK2 or CAMK1D or RIPK4 or TBK1 or CHEK2 or PRKX or IRAK1 or PRKD1 or SRPK3 or CDK10 or MAPK11 or PRKG1 or BCR or MAPK12 or PRKAR1B or SBK1 or LRRK2 or STK31 or PIK3R4 or WNK3 or DAPK1 or NEK5 or MAP3K5 or IRAK4 or PIM3 or TLK1 or STK39 or CDC42BPB or MAP3K3 or BMPR2 or WHR1 or CSNK2B or CDKL4 or TSSK2 or STK38L or TSSK1B or CSNK1E or WEE2 or CDK11B or CDK3 or PRKDC or IKBKE | - Closed in the default model.
MAR09578 | H2O + phosphoprotein → [protein] + H+ + Pi | cytosol | 3.1.3.16 | (PPP3CA and PPP3R1) or (PPP2R1A and PPP2CA) or (PPP2CB and PPP2R1A and PPP2R2A) or PPP5C or PHLPP2 or CTDP1 or PPP2R3A or PPP2R2C or DUSP13B or DUSP12 or PHLPP1 or SSH1 or PPEF1 or PPM1F or CDKN3 or PPM1A or PPP3CB or DUSP3 or PTPMT1 or DUSP16 or EPM2A or DUSP22 or PPM1G or PPP6C or PPP1R3C or DUSP1 or DUSP4 or PPP3CC or RPAP2 or STYXL1 or DUSP9 or PPP1R1B or ILKAP or DUSP26 or PPP1R1A or PPP2R1B or PPM1B or DUSP5 or DUSP6 or SSH2 or DUSP10 or DUSP11 or CTDSP1 or CTDSPL or DUSP15 or PPP4C or PPP1R3A or PPEF2 or PPP2R2B or DUSP2 or DUSP23 or SSU72 or DUSP19 or PPM1K or DUSP7 or PPM1M or UBLCP1 or DUSP18 or PPP2R3B or PPM1D or PPP1CA or SSH3 or PPM1E or CTDSP2 or PPP1R2 or DUSP8 or PPP1CC or PPP3R2 or DUSP28 or DUSP29 or DUSP21 or STYXL2 or PPP1CB or PGAM5 or DUSP14 | - Closed in the default model.